AGORA2 Escherichia coli O26 H11 str CVM9942: Transport, periplasmatic (part 6 of 6)
Organism: Escherichia coli O26 H11 str CVM9942
1135 reactions.

956. SCH 57871 Glucuronide diffusion extracellular to periplasm (SCH_57871_GLCtex)
   SCH 57871 Glucuronide [extracellular space] <-> SCH 57871 Glucuronide [periplasm]

957. Glucuronate transport in via proton symport SCH 57871 Glucuronide, periplasmatic (SCH_57871_GLCt2pp)
   H+ [periplasm] + SCH 57871 Glucuronide [periplasm] -> H+ [cytosol] + SCH 57871 Glucuronide [cytosol]

958. beta-glucuronidase reaction product export SCH 57871, periplasmatic (SCH_57871tepp)
   SCH 57871 [cytosol] -> SCH 57871 [periplasm]

959. SCH 57871 diffusion extracellular to periplasm (SCH_57871tex)
   SCH 57871 [extracellular space] <-> SCH 57871 [periplasm]

960. selenite diffusion extracellular to periplasm (SELNItex)
   selenite [extracellular space] <-> selenite [periplasm]

961. selenate diffusion extracellular to periplasm (SELtex)
   selenate [extracellular space] <-> selenate [periplasm]

962. D-serine diffusion extracellular to periplasm (SER_Dtex)
   D-serine [extracellular space] <-> D-serine [periplasm]

963. d_Serine transport via proton symport, periplasmatic (DSERt2rpp)
   H+ [periplasm] + D-serine [periplasm] <-> H+ [cytosol] + D-serine [cytosol]

964. L-serine diffusion extracellular to periplasm (SER_Ltex)
   L-serine [extracellular space] <-> L-serine [periplasm]

965. Major Facilitator (Mfs) Tcdb:2.A.18.8.1, periplasmatic (r2471pp)
   H+ [periplasm] + L-serine [periplasm] -> H+ [cytosol] + L-serine [cytosol]

966. Major Facilitator (Mfs) Tcdb:2.A.1.44.1, periplasmatic (r2526pp)
   L-serine [periplasm] <-> L-serine [cytosol]

967. Nw 1689 Acyl Glucuronide diffusion extracellular to periplasm (SFND_1689_GLCtex)
   Nw 1689 Acyl Glucuronide [extracellular space] <-> Nw 1689 Acyl Glucuronide [periplasm]

968. Glucuronate transport in via proton symport Nw 1689 Acyl Glucuronide, periplasmatic (SFND_1689_GLCt2pp)
   H+ [periplasm] + Nw 1689 Acyl Glucuronide [periplasm] -> H+ [cytosol] + Nw 1689 Acyl Glucuronide [cytosol]

969. beta-glucuronidase reaction product export Nw 1689 (N-Dealkylated Safinamide), periplasmatic (SFND_1689tepp)
   Nw 1689 (N-Dealkylated Safinamide) [cytosol] -> Nw 1689 (N-Dealkylated Safinamide) [periplasm]

970. Nw 1689 (N-Dealkylated Safinamide) diffusion extracellular to periplasm (SFND_1689tex)
   Nw 1689 (N-Dealkylated Safinamide) [extracellular space] <-> Nw 1689 (N-Dealkylated Safinamide) [periplasm]

971. Sulfathiazole Glucuronide diffusion extracellular to periplasm (SFTZ_GLCtex)
   Sulfathiazole Glucuronide [extracellular space] <-> Sulfathiazole Glucuronide [periplasm]

972. Glucuronate transport in via proton symport Sulfathiazole Glucuronide, periplasmatic (SFTZ_GLCt2pp)
   H+ [periplasm] + Sulfathiazole Glucuronide [periplasm] -> H+ [cytosol] + Sulfathiazole Glucuronide [cytosol]

973. beta-glucuronidase reaction product export Sulfathiazole, periplasmatic (SFTZtepp)
   Sulfathiazole [cytosol] -> Sulfathiazole [periplasm]

974. Sulfathiazole diffusion extracellular to periplasm (SFTZtex)
   Sulfathiazole [extracellular space] <-> Sulfathiazole [periplasm]

975. Siroheme diffusion extracellular to periplasm (SHEMEtex)
   Siroheme [extracellular space] <-> Siroheme [periplasm]

976. Siroheme transport via ABC system, periplasmatic (SHEMEabcpp)
   ATP [cytosol] + H2O [cytosol] + Siroheme [periplasm] -> ADP [cytosol] + H+ [cytosol] + phosphate [cytosol] + Siroheme [cytosol]

977. simvastatin-acyl-glucuronide diffusion extracellular to periplasm (SIMVGLUCtex)
   simvastatin-acyl-glucuronide [extracellular space] <-> simvastatin-acyl-glucuronide [periplasm]

978. Glucuronate transport in via proton symport simvastatin-acyl-glucuronide, periplasmatic (SIMVGLUCt2pp)
   H+ [periplasm] + simvastatin-acyl-glucuronide [periplasm] -> H+ [cytosol] + simvastatin-acyl-glucuronide [cytosol]

979. 2-Sulfamoylacetylphenol Glucuronide diffusion extracellular to periplasm (SMAP_GLCtex)
   2-Sulfamoylacetylphenol Glucuronide [extracellular space] <-> 2-Sulfamoylacetylphenol Glucuronide [periplasm]

980. Glucuronate transport in via proton symport 2-Sulfamoylacetylphenol Glucuronide, periplasmatic (SMAP_GLCt2pp)
   H+ [periplasm] + 2-Sulfamoylacetylphenol Glucuronide [periplasm] -> H+ [cytosol] + 2-Sulfamoylacetylphenol Glucuronide [cytosol]

981. beta-glucuronidase reaction product export 2-Sulfamoylacetylphenol, periplasmatic (SMAPtepp)
   2-Sulfamoylacetylphenol [cytosol] -> 2-Sulfamoylacetylphenol [periplasm]

982. 2-Sulfamoylacetylphenol diffusion extracellular to periplasm (SMAPtex)
   2-Sulfamoylacetylphenol [extracellular space] <-> 2-Sulfamoylacetylphenol [periplasm]

983. beta-glucuronidase reaction product export simvastatin dihydroxy acid form, periplasmatic (SMVACIDtepp)
   simvastatin dihydroxy acid form [cytosol] -> simvastatin dihydroxy acid form [periplasm]

984. simvastatin dihydroxy acid form diffusion extracellular to periplasm (SMVACIDtex)
   simvastatin dihydroxy acid form [extracellular space] <-> simvastatin dihydroxy acid form [periplasm]

985. SN38 glucuronide diffusion extracellular to periplasm (SN38Gtex)
   SN38 glucuronide [extracellular space] <-> SN38 glucuronide [periplasm]

986. Glucuronate transport in via proton symport SN38 glucuronide, periplasmatic (SN38Gt2pp)
   H+ [periplasm] + SN38 glucuronide [periplasm] -> H+ [cytosol] + SN38 glucuronide [cytosol]

987. beta-glucuronidase reaction product export SN-38 (active metabolite of irinotecan), periplasmatic (SN38tepp)
   SN-38 [cytosol] -> SN-38 [periplasm]

988. SN-38 diffusion extracellular to periplasm (SN38tex)
   SN-38 [extracellular space] <-> SN-38 [periplasm]

989. sulfate diffusion extracellular to periplasm (SO4tex)
   sulfate [extracellular space] <-> sulfate [periplasm]

990. sulfate transport in via proton symport, periplasmatic (SO4t2pp)
   H+ [periplasm] + sulfate [periplasm] <-> H+ [cytosol] + sulfate [cytosol]

991. sulfate transport via ABC system, periplasmatic (SULabcpp), EC 3.6.3.25
   ATP [cytosol] + H2O [cytosol] + sulfate [periplasm] -> ADP [cytosol] + H+ [cytosol] + phosphate [cytosol] + sulfate [cytosol]

992. Spermidine diffusion extracellular to periplasm (SPMDtex)
   Spermidine [extracellular space] <-> Spermidine [periplasm]

993. spermidine transport via ABC system, periplasmatic (SPMDabcpp), EC 3.6.3.31
   ATP [cytosol] + H2O [cytosol] + Spermidine [periplasm] -> ADP [cytosol] + H+ [cytosol] + phosphate [cytosol] + Spermidine [cytosol]

994. Sulfinpyrazone Glucuronide diffusion extracellular to periplasm (SPZ_GLCtex)
   Sulfinpyrazone Glucuronide [extracellular space] <-> Sulfinpyrazone Glucuronide [periplasm]

995. Glucuronate transport in via proton symport Sulfinpyrazone Glucuronide, periplasmatic (SPZ_GLCt2pp)
   H+ [periplasm] + Sulfinpyrazone Glucuronide [periplasm] -> H+ [cytosol] + Sulfinpyrazone Glucuronide [cytosol]

996. Sulfinpyrazone Sulfone Glucuronide diffusion extracellular to periplasm (SPZ_SFN_GLCtex)
   Sulfinpyrazone Sulfone Glucuronide [extracellular space] <-> Sulfinpyrazone Sulfone Glucuronide [periplasm]

997. Glucuronate transport in via proton symport Sulfinpyrazone Sulfone Glucuronide, periplasmatic (SPZ_SFN_GLCt2pp)
   H+ [periplasm] + Sulfinpyrazone Sulfone Glucuronide [periplasm] -> H+ [cytosol] + Sulfinpyrazone Sulfone Glucuronide [cytosol]

998. beta-glucuronidase reaction product export Sulfinpyrazone Sulfone, periplasmatic (SPZ_SFNtepp)
   Sulfinpyrazone Sulfone [cytosol] -> Sulfinpyrazone Sulfone [periplasm]

999. Sulfinpyrazone Sulfone diffusion extracellular to periplasm (SPZ_SFNtex)
   Sulfinpyrazone Sulfone [extracellular space] <-> Sulfinpyrazone Sulfone [periplasm]

1000. beta-glucuronidase reaction product export Sulfinpyrazone, periplasmatic (SPZtepp)
   Sulfinpyrazone [cytosol] -> Sulfinpyrazone [periplasm]

1001. Sulfinpyrazone diffusion extracellular to periplasm (SPZtex)
   Sulfinpyrazone [extracellular space] <-> Sulfinpyrazone [periplasm]

1002. Sitagliptin M3 (Ether Glucuronide Conjugate Of A Hydroxylated Derivative) diffusion extracellular to periplasm (STG_M3tex)
   Sitagliptin M3 (Ether Glucuronide Conjugate Of A Hydroxylated Derivative) [extracellular space] <-> Sitagliptin M3 (Ether Glucuronide Conjugate Of A Hydroxylated Derivative) [periplasm]

1003. Glucuronate transport in via proton symport Sitagliptin M3 (Ether Glucuronide Conjugate Of A Hydroxylated Derivative), periplasm... <Preview truncated at 128 characters> (STG_M3t2pp)
   H+ [periplasm] + Sitagliptin M3 (Ether Glucuronide Conjugate Of A Hydroxylated Derivative) [periplasm] -> H+ [cytosol] + Sitagliptin M3 (Ether Glucuronide Conjugate Of A Hydroxylated Derivative) [cytosol]

1004. Sitagliptin M4 (N-Carbomyl Glucuronide Conjugate) diffusion extracellular to periplasm (STG_M4tex)
   Sitagliptin M4 (N-Carbomyl Glucuronide Conjugate) [extracellular space] <-> Sitagliptin M4 (N-Carbomyl Glucuronide Conjugate) [periplasm]

1005. Glucuronate transport in via proton symport Sitagliptin M4 (N-Carbomyl Glucuronide Conjugate), periplasmatic (STG_M4t2pp)
   H+ [periplasm] + Sitagliptin M4 (N-Carbomyl Glucuronide Conjugate) [periplasm] -> H+ [cytosol] + Sitagliptin M4 (N-Carbomyl Glucuronide Conjugate) [cytosol]

1006. beta-glucuronidase reaction product export Sitagliptin, periplasmatic (STGtepp)
   Sitagliptin [cytosol] -> Sitagliptin [periplasm]

1007. Sitagliptin diffusion extracellular to periplasm (STGtex)
   Sitagliptin [extracellular space] <-> Sitagliptin [periplasm]

1008. Sucrose diffusion extracellular to periplasm (SUCRtex)
   Sucrose [extracellular space] <-> Sucrose [periplasm]

1009. sucrose transport via PEP:Pyr PTS, periplasmatic (SUCptspp)
   Phosphoenolpyruvate [cytosol] + Sucrose [periplasm] -> Pyruvate [cytosol] + Sucrose 6-phosphate [cytosol]

1010. sulfoacetate diffusion extracellular to periplasm (SULFACtex)
   sulfoacetate [extracellular space] <-> sulfoacetate [periplasm]

1011. sulfoacetate transport via ABC system, periplasmatic (SULFACabcpp)
   ATP [cytosol] + H2O [cytosol] + sulfoacetate [periplasm] -> ADP [cytosol] + H+ [cytosol] + phosphate [cytosol] + sulfoacetate [cytosol]

1012. S-4-Hydroxywarfarin Glucuronate diffusion extracellular to periplasm (S_4OH_WARF_GLCtex)
   S-4-Hydroxywarfarin Glucuronate [extracellular space] <-> S-4-Hydroxywarfarin Glucuronate [periplasm]

1013. Glucuronate transport in via proton symport S-4-Hydroxywarfarin Glucuronate, periplasmatic (S_4OH_WARF_GLCt2pp)
   S-4-Hydroxywarfarin Glucuronate [periplasm] + H+ [periplasm] -> S-4-Hydroxywarfarin Glucuronate [cytosol] + H+ [cytosol]

1014. beta-glucuronidase reaction product export S-4-Hydroxywarfarin, periplasmatic (S_4OH_WARFtepp)
   S-4-Hydroxywarfarin [cytosol] -> S-4-Hydroxywarfarin [periplasm]

1015. S-4-Hydroxywarfarin diffusion extracellular to periplasm (S_4OH_WARFtex)
   S-4-Hydroxywarfarin [extracellular space] <-> S-4-Hydroxywarfarin [periplasm]

1016. S-6-Hydroxywarfarin Glucuronate diffusion extracellular to periplasm (S_6OH_WARF_GLCtex)
   S-6-Hydroxywarfarin Glucuronate [extracellular space] <-> S-6-Hydroxywarfarin Glucuronate [periplasm]

1017. Glucuronate transport in via proton symport S-6-Hydroxywarfarin Glucuronate, periplasmatic (S_6OH_WARF_GLCt2pp)
   S-6-Hydroxywarfarin Glucuronate [periplasm] + H+ [periplasm] -> S-6-Hydroxywarfarin Glucuronate [cytosol] + H+ [cytosol]

1018. beta-glucuronidase reaction product export S-6-Hydroxywarfarin, periplasmatic (S_6OH_WARFtepp)
   S-6-Hydroxywarfarin [cytosol] -> S-6-Hydroxywarfarin [periplasm]

1019. S-6-Hydroxywarfarin diffusion extracellular to periplasm (S_6OH_WARFtex)
   S-6-Hydroxywarfarin [extracellular space] <-> S-6-Hydroxywarfarin [periplasm]

1020. D-Tagaturonate diffusion extracellular to periplasm (TAGURtex)
   D-Tagaturonate [extracellular space] <-> D-Tagaturonate [periplasm]

1021. D-Tagaturonate transport via ABC system, periplasmatic (TAGURabcpp)
   ATP [cytosol] + H2O [cytosol] + D-Tagaturonate [periplasm] -> ADP [cytosol] + H+ [cytosol] + phosphate [cytosol] + D-Tagaturonate [cytosol]

1022. N-(2-Methyl-3-Chlorophenyl)-Anthranilic Acid diffusion extracellular to periplasm (TATtex)
   N-(2-Methyl-3-Chlorophenyl)-Anthranilic Acid [extracellular space] <-> N-(2-Methyl-3-Chlorophenyl)-Anthranilic Acid [periplasm]

1023. Glucuronate transport in via proton symport N-(2-Methyl-3-Chlorophenyl)-Anthranilic Acid, periplasmatic (TATt2pp)
   H+ [periplasm] + N-(2-Methyl-3-Chlorophenyl)-Anthranilic Acid [periplasm] -> H+ [cytosol] + N-(2-Methyl-3-Chlorophenyl)-Anthranilic Acid [cytosol]

1024. Taurine diffusion extracellular to periplasm (TAURtex)
   Taurine [extracellular space] <-> Taurine [periplasm]

1025. taurine transport via ABC system, periplasmatic (TAURabcpp), EC 3.6.3.36
   ATP [cytosol] + H2O [cytosol] + Taurine [periplasm] -> ADP [cytosol] + H+ [cytosol] + phosphate [cytosol] + Taurine [cytosol]

1026. Troglitazone Glucuronide diffusion extracellular to periplasm (TGZ_GLCtex)
   Troglitazone Glucuronide [extracellular space] <-> Troglitazone Glucuronide [periplasm]

1027. Glucuronate transport in via proton symport Troglitazone Glucuronide, periplasmatic (TGZ_GLCt2pp)
   H+ [periplasm] + Troglitazone Glucuronide [periplasm] -> H+ [cytosol] + Troglitazone Glucuronide [cytosol]

1028. beta-glucuronidase reaction product export Troglitazone, periplasmatic (TGZtepp)
   Troglitazone [cytosol] -> Troglitazone [periplasm]

1029. Troglitazone diffusion extracellular to periplasm (TGZtex)
   Troglitazone [extracellular space] <-> Troglitazone [periplasm]

1030. Tetrahydrofolate secretion, periplasmatic (THFtepp)
   5,6,7,8-Tetrahydrofolate [cytosol] -> 5,6,7,8-Tetrahydrofolate [periplasm]

1031. 5,6,7,8-Tetrahydrofolate diffusion extracellular to periplasm (THFtex)
   5,6,7,8-Tetrahydrofolate [extracellular space] <-> 5,6,7,8-Tetrahydrofolate [periplasm]

1032. Thiamin diffusion extracellular to periplasm (THMtex)
   Thiamin [extracellular space] <-> Thiamin [periplasm]

1033. thiamine transport via ABC system, periplasmatic (THMabcpp)
   ATP [cytosol] + H2O [cytosol] + Thiamin [periplasm] -> ADP [cytosol] + H+ [cytosol] + phosphate [cytosol] + Thiamin [cytosol]

1034. Thiamine export via diffusion, periplasmatic (THMtepp)
   Thiamin [cytosol] -> Thiamin [periplasm]

1035. L-threonine diffusion extracellular to periplasm (THR_Ltex)
   L-threonine [extracellular space] <-> L-threonine [periplasm]

1036. L-threonine reversible transport via proton symport, periplasmatic (THRt2rpp)
   H+ [periplasm] + L-threonine [periplasm] <-> H+ [cytosol] + L-threonine [cytosol]

1037. beta-glucuronidase reaction product export thiomethyl-sulphoxide-conjugate-acetaminophen, periplasmatic (THSACMPtepp)
   thiomethyl-sulphoxide-conjugate-acetaminophen [cytosol] -> thiomethyl-sulphoxide-conjugate-acetaminophen [periplasm]

1038. thiomethyl-sulphoxide-conjugate-acetaminophen diffusion extracellular to periplasm (THSACMPtex)
   thiomethyl-sulphoxide-conjugate-acetaminophen [extracellular space] <-> thiomethyl-sulphoxide-conjugate-acetaminophen [periplasm]

1039. Thymidine diffusion extracellular to periplasm (THYMDtex)
   Thymidine [extracellular space] <-> Thymidine [periplasm]

1040. Thymidine Transport in via Proton Symport Reversible, periplasmatic (THMDt2rpp)
   H+ [periplasm] + Thymidine [periplasm] <-> H+ [cytosol] + Thymidine [cytosol]

1041. Thymidine Transport in via Sodium Symport, periplasmatic (THMDt4pp)
   Sodium [periplasm] + Thymidine [periplasm] -> Sodium [cytosol] + Thymidine [cytosol]

1042. beta-glucuronidase reaction product export Tolfenamic Acid 1A, periplasmatic (TLF_A_1Atepp)
   Tolfenamic Acid 1A [cytosol] -> Tolfenamic Acid 1A [periplasm]

1043. Tolfenamic Acid 1A diffusion extracellular to periplasm (TLF_A_1Atex)
   Tolfenamic Acid 1A [extracellular space] <-> Tolfenamic Acid 1A [periplasm]

1044. beta-glucuronidase reaction product export Tolfenamic Acid 1B, periplasmatic (TLF_A_1Btepp)
   Tolfenamic Acid 1B [cytosol] -> Tolfenamic Acid 1B [periplasm]

1045. Tolfenamic Acid 1B diffusion extracellular to periplasm (TLF_A_1Btex)
   Tolfenamic Acid 1B [extracellular space] <-> Tolfenamic Acid 1B [periplasm]

1046. beta-glucuronidase reaction product export Tolfenamic Acid 1X, periplasmatic (TLF_A_1Xtepp)
   Tolfenamic Acid 1X [cytosol] -> Tolfenamic Acid 1X [periplasm]

1047. Tolfenamic Acid 1X diffusion extracellular to periplasm (TLF_A_1Xtex)
   Tolfenamic Acid 1X [extracellular space] <-> Tolfenamic Acid 1X [periplasm]

1048. beta-glucuronidase reaction product export Tolfenamic Acid 2A, periplasmatic (TLF_A_2Atepp)
   Tolfenamic Acid 2A [cytosol] -> Tolfenamic Acid 2A [periplasm]

1049. Tolfenamic Acid 2A diffusion extracellular to periplasm (TLF_A_2Atex)
   Tolfenamic Acid 2A [extracellular space] <-> Tolfenamic Acid 2A [periplasm]

1050. beta-glucuronidase reaction product export Tolfenamic Acid 2, periplasmatic (TLF_A_2tepp)
   Tolfenamic Acid 2 [cytosol] -> Tolfenamic Acid 2 [periplasm]

1051. Tolfenamic Acid 2 diffusion extracellular to periplasm (TLF_A_2tex)
   Tolfenamic Acid 2 [extracellular space] <-> Tolfenamic Acid 2 [periplasm]

1052. beta-glucuronidase reaction product export Tolfenamic Acid 3, periplasmatic (TLF_A_3tepp)
   Tolfenamic Acid 3 [cytosol] -> Tolfenamic Acid 3 [periplasm]

1053. Tolfenamic Acid 3 diffusion extracellular to periplasm (TLF_A_3tex)
   Tolfenamic Acid 3 [extracellular space] <-> Tolfenamic Acid 3 [periplasm]

1054. beta-glucuronidase reaction product export Tolfenamic Acid 4, periplasmatic (TLF_A_4tepp)
   Tolfenamic Acid 4 [cytosol] -> Tolfenamic Acid 4 [periplasm]

1055. Tolfenamic Acid 4 diffusion extracellular to periplasm (TLF_A_4tex)
   Tolfenamic Acid 4 [extracellular space] <-> Tolfenamic Acid 4 [periplasm]

1056. N-(2-Hydroxymethyl-3-Chlorophenyl)-Anthranilic Acid  diffusion extracellular to periplasm (TLF_A_M1tex)
   N-(2-Hydroxymethyl-3-Chlorophenyl)-Anthranilic Acid [extracellular space] <-> N-(2-Hydroxymethyl-3-Chlorophenyl)-Anthranilic Acid [periplasm]

1057. Glucuronate transport in via proton symport N-(2-Hydroxymethyl-3-Chlorophenyl)-Anthranilic Acid, periplasmatic (TLF_A_M1t2pp)
   H+ [periplasm] + N-(2-Hydroxymethyl-3-Chlorophenyl)-Anthranilic Acid [periplasm] -> H+ [cytosol] + N-(2-Hydroxymethyl-3-Chlorophenyl)-Anthranilic Acid [cytosol]

1058. N-(2-Hydroxymethyl-3-Chloro-4-Hydroxyphenyl)-Anthranilic Acid  diffusion extracellular to periplasm (TLF_A_M2tex)
   N-(2-Hydroxymethyl-3-Chloro-4-Hydroxyphenyl)-Anthranilic Acid [extracellular space] <-> N-(2-Hydroxymethyl-3-Chloro-4-Hydroxyphenyl)-Anthranilic Acid [periplasm]

1059. Glucuronate transport in via proton symport N-(2-Hydroxymethyl-3-Chloro-4-Hydroxyphenyl)-Anthranilic Acid, periplasmatic (TLF_A_M2t2pp)
   H+ [periplasm] + N-(2-Hydroxymethyl-3-Chloro-4-Hydroxyphenyl)-Anthranilic Acid [periplasm] -> H+ [cytosol] + N-(2-Hydroxymethyl-3-Chloro-4-Hydroxyphenyl)-Anthranilic Acid [cytosol]

1060. N-(2-Formyl-3-Chlorophenyl) Anthranilic Acid  diffusion extracellular to periplasm (TLF_A_M3tex)
   N-(2-Formyl-3-Chlorophenyl) Anthranilic Acid [extracellular space] <-> N-(2-Formyl-3-Chlorophenyl) Anthranilic Acid [periplasm]

1061. Glucuronate transport in via proton symport N-(2-Formyl-3-Chlorophenyl) Anthranilic Acid, periplasmatic (TLF_A_M3t2pp)
   H+ [periplasm] + N-(2-Formyl-3-Chlorophenyl) Anthranilic Acid [periplasm] -> H+ [cytosol] + N-(2-Formyl-3-Chlorophenyl) Anthranilic Acid [cytosol]

1062. Tolfenamic Acid M4A diffusion extracellular to periplasm (TLF_A_M4Atex)
   Tolfenamic Acid M4A [extracellular space] <-> Tolfenamic Acid M4A [periplasm]

1063. Glucuronate transport in via proton symport Tolfenamic Acid M4A, periplasmatic (TLF_A_M4At2pp)
   H+ [periplasm] + Tolfenamic Acid M4A [periplasm] -> H+ [cytosol] + Tolfenamic Acid M4A [cytosol]

1064. N-(2-Methyl-3- Chloro-4-Hydroxyphenyl)-Anthranilic Acid  diffusion extracellular to periplasm (TLF_A_M4tex)
   N-(2-Methyl-3- Chloro-4-Hydroxyphenyl)-Anthranilic Acid [extracellular space] <-> N-(2-Methyl-3- Chloro-4-Hydroxyphenyl)-Anthranilic Acid [periplasm]

1065. Glucuronate transport in via proton symport N-(2-Methyl-3- Chloro-4-Hydroxyphenyl)-Anthranilic Acid, periplasmatic (TLF_A_M4t2pp)
   H+ [periplasm] + N-(2-Methyl-3- Chloro-4-Hydroxyphenyl)-Anthranilic Acid [periplasm] -> H+ [cytosol] + N-(2-Methyl-3- Chloro-4-Hydroxyphenyl)-Anthranilic Acid [cytosol]

1066. Tolfenamic Acid M5A diffusion extracellular to periplasm (TLF_A_M5Atex)
   Tolfenamic Acid M5A [extracellular space] <-> Tolfenamic Acid M5A [periplasm]

1067. Glucuronate transport in via proton symport Tolfenamic Acid M5A, periplasmatic (TLF_A_M5At2pp)
   H+ [periplasm] + Tolfenamic Acid M5A [periplasm] -> H+ [cytosol] + Tolfenamic Acid M5A [cytosol]

1068. Tolfenamic Acid M5B diffusion extracellular to periplasm (TLF_A_M5Btex)
   Tolfenamic Acid M5B [extracellular space] <-> Tolfenamic Acid M5B [periplasm]

1069. Glucuronate transport in via proton symport Tolfenamic Acid M5B, periplasmatic (TLF_A_M5Bt2pp)
   H+ [periplasm] + Tolfenamic Acid M5B [periplasm] -> H+ [cytosol] + Tolfenamic Acid M5B [cytosol]

1070. N-(2-Methyl-3-Chloro-5-Hydroxyphenyl)-Anthranilic Acid  diffusion extracellular to periplasm (TLF_A_M5tex)
   N-(2-Methyl-3-Chloro-5-Hydroxyphenyl)-Anthranilic Acid [extracellular space] <-> N-(2-Methyl-3-Chloro-5-Hydroxyphenyl)-Anthranilic Acid [periplasm]

1071. Glucuronate transport in via proton symport N-(2-Methyl-3-Chloro-5-Hydroxyphenyl)-Anthranilic Acid, periplasmatic (TLF_A_M5t2pp)
   H+ [periplasm] + N-(2-Methyl-3-Chloro-5-Hydroxyphenyl)-Anthranilic Acid [periplasm] -> H+ [cytosol] + N-(2-Methyl-3-Chloro-5-Hydroxyphenyl)-Anthranilic Acid [cytosol]

1072. beta-glucuronidase reaction product export N-(2-Methyl-3-Chloro-5-Hydroxyphenyl)-Anthranilic Acid, periplasmatic (TLF_A_M5tepp)
   N-(2-Methyl-3-Chloro-5-Hydroxyphenyl)-Anthranilic Acid [cytosol] -> N-(2-Methyl-3-Chloro-5-Hydroxyphenyl)-Anthranilic Acid [periplasm]

1073. N-(2-Carboxy-3-Chlorophenyl)-Anthranilic Acid  diffusion extracellular to periplasm (TLF_A_M6tex)
   N-(2-Carboxy-3-Chlorophenyl)-Anthranilic Acid [extracellular space] <-> N-(2-Carboxy-3-Chlorophenyl)-Anthranilic Acid [periplasm]

1074. Glucuronate transport in via proton symport N-(2-Carboxy-3-Chlorophenyl)-Anthranilic Acid, periplasmatic (TLF_A_M6t2pp)
   H+ [periplasm] + N-(2-Carboxy-3-Chlorophenyl)-Anthranilic Acid [periplasm] -> H+ [cytosol] + N-(2-Carboxy-3-Chlorophenyl)-Anthranilic Acid [cytosol]

1075. N-(2-Methyl-3-Chloro-4-Metoxyphenyl)-Anthranilic Acid  diffusion extracellular to periplasm (TLF_A_M9tex)
   N-(2-Methyl-3-Chloro-4-Metoxyphenyl)-Anthranilic Acid [extracellular space] <-> N-(2-Methyl-3-Chloro-4-Metoxyphenyl)-Anthranilic Acid [periplasm]

1076. Glucuronate transport in via proton symport N-(2-Methyl-3-Chloro-4-Metoxyphenyl)-Anthranilic Acid, periplasmatic (TLF_A_M9t2pp)
   H+ [periplasm] + N-(2-Methyl-3-Chloro-4-Metoxyphenyl)-Anthranilic Acid [periplasm] -> H+ [cytosol] + N-(2-Methyl-3-Chloro-4-Metoxyphenyl)-Anthranilic Acid [cytosol]

1077. beta-glucuronidase reaction product export Tolfenamic Acid, periplasmatic (TLF_Atepp)
   Tolfenamic Acid [cytosol] -> Tolfenamic Acid [periplasm]

1078. Tolfenamic Acid diffusion extracellular to periplasm (TLF_Atex)
   Tolfenamic Acid [extracellular space] <-> Tolfenamic Acid [periplasm]

1079. Telmisartan Glucuronide diffusion extracellular to periplasm (TLMS_GLCtex)
   Telmisartan Glucuronide [extracellular space] <-> Telmisartan Glucuronide [periplasm]

1080. Glucuronate transport in via proton symport Telmisartan Glucuronide, periplasmatic (TLMS_GLCt2pp)
   H+ [periplasm] + Telmisartan Glucuronide [periplasm] -> H+ [cytosol] + Telmisartan Glucuronide [cytosol]

1081. beta-glucuronidase reaction product export Telmisartan, periplasmatic (TLMStepp)
   Telmisartan [cytosol] -> Telmisartan [periplasm]

1082. Telmisartan diffusion extracellular to periplasm (TLMStex)
   Telmisartan [extracellular space] <-> Telmisartan [periplasm]

1083. beta-glucuronidase reaction product export thiomethyl-conjugate-acetaminophen, periplasmatic (TMACMPtepp)
   thiomethyl-conjugate-acetaminophen [cytosol] -> thiomethyl-conjugate-acetaminophen [periplasm]

1084. thiomethyl-conjugate-acetaminophen diffusion extracellular to periplasm (TMACMPtex)
   thiomethyl-conjugate-acetaminophen [extracellular space] <-> thiomethyl-conjugate-acetaminophen [periplasm]

1085. Trimethylamine N-oxide diffusion extracellular to periplasm (TMAOtex)
   Trimethylamine N-oxide [extracellular space] <-> Trimethylamine N-oxide [periplasm]

1086. trimethylamine diffusion extracellular to periplasm (TMAtex)
   trimethylamine [extracellular space] <-> trimethylamine [periplasm]

1087. Tolcapone N-Acetyl Amino Glucuronide diffusion extracellular to periplasm (TOLCP_AC_GLCtex)
   Tolcapone N-Acetyl Amino Glucuronide [extracellular space] <-> Tolcapone N-Acetyl Amino Glucuronide [periplasm]

1088. Glucuronate transport in via proton symport Tolcapone N-Acetyl Amino Glucuronide, periplasmatic (TOLCP_AC_GLCt2pp)
   H+ [periplasm] + Tolcapone N-Acetyl Amino Glucuronide [periplasm] -> H+ [cytosol] + Tolcapone N-Acetyl Amino Glucuronide [cytosol]

1089. beta-glucuronidase reaction product export Tolcapone N-Acetyl Amino Metabolite, periplasmatic (TOLCP_ACtepp)
   Tolcapone N-Acetyl Amino Metabolite [cytosol] -> Tolcapone N-Acetyl Amino Metabolite [periplasm]

1090. Tolcapone N-Acetyl Amino Metabolite diffusion extracellular to periplasm (TOLCP_ACtex)
   Tolcapone N-Acetyl Amino Metabolite [extracellular space] <-> Tolcapone N-Acetyl Amino Metabolite [periplasm]

1091. Tolcapone Amine Glucuronide diffusion extracellular to periplasm (TOLCP_AM_GLCtex)
   Tolcapone Amine Glucuronide [extracellular space] <-> Tolcapone Amine Glucuronide [periplasm]

1092. Glucuronate transport in via proton symport Tolcapone Amine Glucuronide, periplasmatic (TOLCP_AM_GLCt2pp)
   H+ [periplasm] + Tolcapone Amine Glucuronide [periplasm] -> H+ [cytosol] + Tolcapone Amine Glucuronide [cytosol]

1093. beta-glucuronidase reaction product export Tolcapone Amine Derivative, periplasmatic (TOLCP_AMtepp)
   Tolcapone Amine Derivative [cytosol] -> Tolcapone Amine Derivative [periplasm]

1094. Tolcapone Amine Derivative diffusion extracellular to periplasm (TOLCP_AMtex)
   Tolcapone Amine Derivative [extracellular space] <-> Tolcapone Amine Derivative [periplasm]

1095. Tolcapone 3-Beta-D-Glucuronide diffusion extracellular to periplasm (TOLCP_GLCtex)
   Tolcapone 3-Beta-D-Glucuronide [extracellular space] <-> Tolcapone 3-Beta-D-Glucuronide [periplasm]

1096. Glucuronate transport in via proton symport Tolcapone 3-Beta-D-Glucuronide, periplasmatic (TOLCP_GLCt2pp)
   H+ [periplasm] + Tolcapone 3-Beta-D-Glucuronide [periplasm] -> H+ [cytosol] + Tolcapone 3-Beta-D-Glucuronide [cytosol]

1097. beta-glucuronidase reaction product export Tolcapone?Ñ?è, periplasmatic (TOLCPtepp)
   Tolcapone [cytosol] -> Tolcapone [periplasm]

1098. Tolcapone?Ñ?è diffusion extracellular to periplasm (TOLCPtex)
   Tolcapone [extracellular space] <-> Tolcapone [periplasm]

1099. beta-glucuronidase reaction product export Tempol Hydroxylamine, periplasmatic (TPNOHtepp)
   Tempol Hydroxylamine [cytosol] -> Tempol Hydroxylamine [periplasm]

1100. Tempol Hydroxylamine diffusion extracellular to periplasm (TPNOHtex)
   Tempol Hydroxylamine [extracellular space] <-> Tempol Hydroxylamine [periplasm]

1101. Tempol 1-O-Glucuronide And 4-O-Glucoside diffusion extracellular to periplasm (TPNO_1GLC_4Gtex)
   Tempol 1-O-Glucuronide And 4-O-Glucoside [extracellular space] <-> Tempol 1-O-Glucuronide And 4-O-Glucoside [periplasm]

1102. Glucuronate transport in via proton symport Tempol 1-O-Glucuronide And 4-O-Glucoside, periplasmatic (TPNO_1GLC_4Gt2pp)
   H+ [periplasm] + Tempol 1-O-Glucuronide And 4-O-Glucoside [periplasm] -> H+ [cytosol] + Tempol 1-O-Glucuronide And 4-O-Glucoside [cytosol]

1103. Tempol 4-O-Glucuronide diffusion extracellular to periplasm (TPNO_4GLCtex)
   Tempol 4-O-Glucuronide [extracellular space] <-> Tempol 4-O-Glucuronide [periplasm]

1104. Glucuronate transport in via proton symport Tempol 4-O-Glucuronide, periplasmatic (TPNO_4GLCt2pp)
   H+ [periplasm] + Tempol 4-O-Glucuronide [periplasm] -> H+ [cytosol] + Tempol 4-O-Glucuronide [cytosol]

1105. beta-glucuronidase reaction product export Tempol 4-O-Glucoside, periplasmatic (TPNO_4Gtepp)
   Tempol 4-O-Glucoside [cytosol] -> Tempol 4-O-Glucoside [periplasm]

1106. Tempol 4-O-Glucoside diffusion extracellular to periplasm (TPNO_4Gtex)
   Tempol 4-O-Glucoside [extracellular space] <-> Tempol 4-O-Glucoside [periplasm]

1107. Trehalose diffusion extracellular to periplasm (TREtex)
   Trehalose [extracellular space] <-> Trehalose [periplasm]

1108. trehalose transport via PEP:Pyr PTS, periplasmatic (TREptspp), EC 2.7.1.69
   Phosphoenolpyruvate [cytosol] + Trehalose [periplasm] -> Pyruvate [cytosol] + alpha,alpha-Trehalose 6-phosphate [cytosol]

1109. L-tryptophan diffusion extracellular to periplasm (TRP_Ltex)
   L-tryptophan [extracellular space] <-> L-tryptophan [periplasm]

1110. L-tryptophan reversible transport via proton symport, periplasmatic (TRPt2rpp)
   H+ [periplasm] + L-tryptophan [periplasm] <-> H+ [cytosol] + L-tryptophan [cytosol]

1111. thiomethyl-sulphoxide-acetaminophen-glucuronide diffusion extracellular to periplasm (TSACMGLUCtex)
   thiomethyl-sulphoxide-acetaminophen-glucuronide [extracellular space] <-> thiomethyl-sulphoxide-acetaminophen-glucuronide [periplasm]

1112. Glucuronate transport in via proton symport thiomethyl-sulphoxide-acetaminophen-glucuronide, periplasmatic (TSACMGLUCt2pp)
   H+ [periplasm] + thiomethyl-sulphoxide-acetaminophen-glucuronide [periplasm] -> H+ [cytosol] + thiomethyl-sulphoxide-acetaminophen-glucuronide [cytosol]

1113. thiosulfate(2-) diffusion extracellular to periplasm (TSULtex)
   thiosulfate(2-) [extracellular space] <-> thiosulfate(2-) [periplasm]

1114. thiosulfate transport via ABC system, periplasmatic (TSULabcpp), EC 3.6.3.25
   ATP [cytosol] + H2O [cytosol] + thiosulfate(2-) [periplasm] -> ADP [cytosol] + H+ [cytosol] + phosphate [cytosol] + thiosulfate(2-) [cytosol]

1115. tetradecanoate (n-C14:0) diffusion extracellular to periplasm (TTDCAtex)
   tetradecanoate (n-C14:0) [extracellular space] <-> tetradecanoate (n-C14:0) [periplasm]

1116. Tetradecanoate transport via proton symport, periplasmatic (TTDCAt2pp)
   H+ [periplasm] + tetradecanoate (n-C14:0) [periplasm] -> H+ [cytosol] + tetradecanoate (n-C14:0) [cytosol]

1117. L-tyrosine diffusion extracellular to periplasm (TYR_Ltex)
   L-tyrosine [extracellular space] <-> L-tyrosine [periplasm]

1118. L-tyrosine reversible transport via proton symport, periplasmatic (TYRt2rpp)
   H+ [periplasm] + L-tyrosine [periplasm] <-> H+ [cytosol] + L-tyrosine [cytosol]

1119. uracil diffusion extracellular to periplasm (URAtex)
   uracil [extracellular space] <-> uracil [periplasm]

1120. uracil transport in via proton symport, periplasmatic (URAt2pp)
   H+ [periplasm] + uracil [periplasm] -> H+ [cytosol] + uracil [cytosol]

1121. Uridine diffusion extracellular to periplasm (URItex)
   Uridine [extracellular space] <-> Uridine [periplasm]

1122. Uridine Transport in via Proton Symport Reversible, periplasmatic (URIt2rpp)
   H+ [periplasm] + Uridine [periplasm] <-> H+ [cytosol] + Uridine [cytosol]

1123. Uridine Transport in via Sodium Symport, periplasmatic (URIt4pp)
   Sodium [periplasm] + Uridine [periplasm] -> Sodium [cytosol] + Uridine [cytosol]

1124. L-valine diffusion extracellular to periplasm (VAL_Ltex)
   L-valine [extracellular space] <-> L-valine [periplasm]

1125. L-valine transport via ABC system, periplasmatic (VALabcpp)
   ATP [cytosol] + H2O [cytosol] + L-valine [periplasm] -> ADP [cytosol] + H+ [cytosol] + phosphate [cytosol] + L-valine [cytosol]

1126. L-valine reversible transport via proton symport, periplasmatic (VALt2rpp)
   H+ [periplasm] + L-valine [periplasm] <-> H+ [cytosol] + L-valine [cytosol]

1127. Xanthine diffusion extracellular to periplasm (XANtex)
   Xanthine [extracellular space] <-> Xanthine [periplasm]

1128. xanthine transport in via proton symport, periplasmatic (XANt2pp)
   H+ [periplasm] + Xanthine [periplasm] -> H+ [cytosol] + Xanthine [cytosol]

1129. xanthosine diffusion extracellular to periplasm (XTSNtex)
   xanthosine [extracellular space] <-> xanthosine [periplasm]

1130. Xanthosine transport via proton symport (periplasm), periplasmatic (XTSNt2rpp)
   H+ [periplasm] + xanthosine [periplasm] <-> H+ [cytosol] + xanthosine [cytosol]

1131. aldehydo-D-xylose diffusion extracellular to periplasm (XYL_Dtex)
   aldehydo-D-xylose [extracellular space] <-> aldehydo-D-xylose [periplasm]

1132. D-xylose transport via ABC system, periplasmatic (XYLabcpp)
   ATP [cytosol] + H2O [cytosol] + aldehydo-D-xylose [periplasm] -> ADP [cytosol] + H+ [cytosol] + phosphate [cytosol] + aldehydo-D-xylose [cytosol]

1133. D-Xylose Reversible Transport, periplasmatic (XYLtpp)
   aldehydo-D-xylose [periplasm] <-> aldehydo-D-xylose [cytosol]

1134. Zinc diffusion extracellular to periplasm (ZN2tex)
   Zinc [extracellular space] <-> Zinc [periplasm]

1135. zinc transport via ABC system, periplasmatic (ZNabcpp), EC 3.6.3.5
   ATP [cytosol] + H2O [cytosol] + Zinc [periplasm] -> ADP [cytosol] + H+ [cytosol] + phosphate [cytosol] + Zinc [cytosol]